One subsystem of KBase model GCF_001263175.1, a genome-scale metabolic model of Vulgatibacter incomptus: 4 reactions and 3 genes.
The model file names no subsystems; reactions are grouped by the subsystem or pathway that their identifiers have in BiGG, VMH, KEGG or MetaCyc, so a group may be only a fragment of its pathway.

- 3-Isopropylmalate ⇌ H2O + 2-Isopropylmaleate in the cytosol. 3-Isopropylmalate hydro-lyase (EC 4.2.1.33), encoded by AKJ08_RS09210 or AKJ08_RS09210.
- 2-Isopropylmalate ⇌ H2O + 2-Isopropylmaleate in the cytosol. 2-Isopropylmalate hydro-lyase (EC 4.2.1.33), encoded by AKJ08_RS09210 or AKJ08_RS09210.
- NAD + 3-Isopropylmalate ⇌ NADH + H+ + 2-isopropyl-3-oxosuccinate in the cytosol. 3-Isopropylmalate:NAD+ oxidoreductase (EC 1.1.1.85), encoded by AKJ08_RS09200.
- H2O + NAD + L-Isoleucine ⇌ NADH + NH3 + H+ + 3MOP in the cytosol. L-Isoleucine:NAD+ oxidoreductase(deaminating) (EC 1.4.1.9), encoded by AKJ08_RS00285.

Subsystem: Valine, leucine and isoleucine biosynthesis